Pathway: Carbon metabolism - Mus pahari (shrew mouse)
KEGG pathway mpah01200
Organism: Mus pahari (shrew mouse) (Eukaryotes > Animals > Mammals > Rodents)
Projected from a reference pathway through KEGG orthologs, so not all of it need apply to this organism.
Class: Pathway map

## Pentose phosphate pathway (Pentose phosphate cycle) (module M00004, complete in this genome)
1. beta-D-Glucose 6-phosphate => D-Glucono-1,5-lactone 6-phosphate. beta-D-Glucose 6-phosphate + NADP+ <=> D-Glucono-1,5-lactone 6-phosphate + NADPH + H+ (R02736, EC 1.1.1.363, 1.1.1.49). Catalysed by glucose-6-phosphate 1-dehydrogenase: G6pd (110313463), 110330658; hexose-6-phosphate dehydrogenase: H6pd (110323039). Alternatively: beta-D-Glucose 6-phosphate + NAD+ <=> D-Glucono-1,5-lactone 6-phosphate + NADH + H+ (R10907, EC 1.1.1.363). Catalysed by glucose-6-phosphate 1-dehydrogenase: G6pd, 110330658.
2. D-Glucono-1,5-lactone 6-phosphate => 6-Phospho-D-gluconate. D-Glucono-1,5-lactone 6-phosphate + H2O <=> 6-Phospho-D-gluconate (R02035, EC 3.1.1.31). Catalysed by 6-phosphogluconolactonase: Pgls (110336723); hexose-6-phosphate dehydrogenase: H6pd.
3. 6-Phospho-D-gluconate => D-Ribulose 5-phosphate. 6-Phospho-D-gluconate + NADP+ <=> D-Ribulose 5-phosphate + CO2 + NADPH + H+ (R01528, EC 1.1.1.44). Catalysed by 6-phosphogluconate dehydrogenase: Pgd (110322749). Alternatively: 6-Phospho-D-gluconate + NAD+ <=> D-Ribulose 5-phosphate + CO2 + NADH + H+ (R10221, EC 1.1.1.343). Catalysed by 6-phosphogluconate dehydrogenase: Pgd.
4. D-Ribulose 5-phosphate <=> D-Xylulose 5-phosphate (R01529, EC 5.1.3.1). Catalysed by ribulose-phosphate 3-epimerase: Rpe (110321811), 110333010.
5. From the product of step 3: D-Ribulose 5-phosphate <=> D-Ribose 5-phosphate. D-Ribose 5-phosphate <=> D-Ribulose 5-phosphate (R01056, EC 5.3.1.6). Catalysed by ribose 5-phosphate isomerase A: Rpia (110317057).
6. D-Ribose 5-phosphate + D-Xylulose 5-phosphate <=> Sedoheptulose 7-phosphate + D-Glyceraldehyde 3-phosphate. Sedoheptulose 7-phosphate + D-Glyceraldehyde 3-phosphate <=> D-Ribose 5-phosphate + D-Xylulose 5-phosphate (R01641, EC 2.2.1.1). Catalysed by transketolase: Tktl1 (110314346), Tkt (110325636), Tktl2 (110336991).
7. Sedoheptulose 7-phosphate + D-Glyceraldehyde 3-phosphate <=> D-Erythrose 4-phosphate + D-Fructose 6-phosphate (R08575, EC 2.2.1.2). Catalysed by transaldolase: Taldo1 (110325840).
8. D-Erythrose 4-phosphate + D-Xylulose 5-phosphate <=> D-Fructose 6-phosphate + D-Glyceraldehyde 3-phosphate. D-Fructose 6-phosphate + D-Glyceraldehyde 3-phosphate <=> D-Erythrose 4-phosphate + D-Xylulose 5-phosphate (R01067, EC 2.2.1.1). Catalysed by transketolase: Tktl1, Tkt, Tktl2.
9. D-Fructose 6-phosphate <=> alpha-D-Glucose 6-phosphate. alpha-D-Glucose 6-phosphate <=> D-Fructose 6-phosphate (R13199, EC 5.3.1.9). Catalysed by glucose-6-phosphate isomerase: Gpi (110313131).
10. alpha-D-Glucose 6-phosphate <=> beta-D-Glucose 6-phosphate (R02739, EC 5.3.1.9). Catalysed by glucose-6-phosphate isomerase: Gpi.

## Glycolysis (Embden-Meyerhof pathway), glucose => pyruvate (module M00001, complete in this genome)
1. alpha-D-Glucose => alpha-D-Glucose 6-phosphate. ATP + alpha-D-Glucose <=> ADP + alpha-D-Glucose 6-phosphate (R01786, EC 2.7.1.1, 2.7.1.2). Catalysed by hexokinase: Hk2 (110314383), Hkdc1 (110326557), Hk1 (110326866), Hk3 (110334200); glucokinase: Gck (110330598). Alternatively: alpha-D-Glucose + ADP <=> alpha-D-Glucose 6-phosphate + AMP (R09085, EC 2.7.1.147). Catalysed by ADP-dependent glucokinase: Adpgk (110327365).
2. alpha-D-Glucose 6-phosphate <=> D-Fructose 6-phosphate. Reaction R13199 (Gpi), as in step 9 of module M00004.
3. D-Fructose 6-phosphate => D-Fructose 1,6-bisphosphate. ATP + D-Fructose 6-phosphate <=> ADP + D-Fructose 1,6-bisphosphate (R00756, EC 2.7.1.11). Catalysed by 6-phosphofructokinase 1: Pfkl (110327016), Pfkp (110334301), Pfkm (110334554).
4. D-Fructose 1,6-bisphosphate <=> Glycerone phosphate + D-Glyceraldehyde 3-phosphate (R01068, EC 4.1.2.13). Catalysed by fructose-bisphosphate aldolase, class I: Aldoa (110312743), Aldob (110323452), Aldoc (110331449).
5. Glycerone phosphate <=> D-Glyceraldehyde 3-phosphate. D-Glyceraldehyde 3-phosphate <=> Glycerone phosphate (R01015, EC 5.3.1.1). Catalysed by triosephosphate isomerase (TIM): Tpi1 (110315978).
6. D-Glyceraldehyde 3-phosphate <=> 3-Phospho-D-glyceroyl phosphate. D-Glyceraldehyde 3-phosphate + Orthophosphate + NAD+ <=> 3-Phospho-D-glyceroyl phosphate + NADH + H+ (R01061, EC 1.2.1.12). Catalysed by glyceraldehyde 3-phosphate dehydrogenase (phosphorylating): Gapdh (110317091), 110320784, 110330614.
7. 3-Phospho-D-glyceroyl phosphate <=> 3-Phospho-D-glycerate. ATP + 3-Phospho-D-glycerate <=> ADP + 3-Phospho-D-glyceroyl phosphate (R01512, EC 2.7.2.3). Catalysed by phosphoglycerate kinase: 110313412, Pgk1 (110314447), Pgk2 (110335962).
8. 3-Phospho-D-glycerate <=> 2-Phospho-D-glycerate. 2-Phospho-D-glycerate <=> 3-Phospho-D-glycerate (R01518, EC 5.4.2.11). Catalysed by 2,3-bisphosphoglycerate-dependent phosphoglycerate mutase: Pgam1 (110315932), Pgam2 (110330685).
9. 2-Phospho-D-glycerate <=> Phosphoenolpyruvate. 2-Phospho-D-glycerate <=> Phosphoenolpyruvate + H2O (R00658, EC 4.2.1.11). Catalysed by enolase 1/2/3: Eno2 (110316008), Eno1 (110323736), Eno3 (110331427), Eno4 (110337303).
10. Phosphoenolpyruvate => Pyruvate. ATP + Pyruvate <=> ADP + Phosphoenolpyruvate (R00200, EC 2.7.1.40). Catalysed by pyruvate kinase: Pkm (110328209); pyruvate kinase isozymes R/L: Pklr (110320360).

## Citrate cycle (TCA cycle, Krebs cycle) (module M00009, complete in this genome)
1. Acetyl-CoA + Oxaloacetate <=> Citrate. Citrate + CoA <=> Acetyl-CoA + H2O + Oxaloacetate (R00351, EC 2.3.3.1). Catalysed by citrate synthase: Cs (110326095), 110326858.
2. Citrate => Isocitrate. Citrate <=> cis-Aconitate + H2O (R01325, EC 4.2.1.3). Catalysed by aconitate hydratase: Aco2 (110334613), Aco1 (110338616). Then: Isocitrate <=> cis-Aconitate + H2O (R01900, EC 4.2.1.3). Catalysed by aconitate hydratase: Aco2, Aco1. Alternatively: Citrate <=> Isocitrate (R01324, EC 4.2.1.3). Catalysed by aconitate hydratase: Aco2, Aco1.
3. Isocitrate => 2-Oxoglutarate. Isocitrate + NADP+ <=> Oxalosuccinate + NADPH + H+ (R01899, EC 1.1.1.42). Catalysed by isocitrate dehydrogenase: Idh2 (110316662), Idh1 (110322685). Then: Oxalosuccinate <=> 2-Oxoglutarate + CO2 (R00268, EC 1.1.1.42). Catalysed by isocitrate dehydrogenase: Idh2, Idh1. Alternatively: Isocitrate + NADP+ <=> 2-Oxoglutarate + CO2 + NADPH + H+ (R00267, EC 1.1.1.42). Catalysed by isocitrate dehydrogenase: Idh2, Idh1. Alternatively: Isocitrate + NAD+ <=> 2-Oxoglutarate + CO2 + NADH + H+ (R00709, EC 1.1.1.41). Catalysed by isocitrate dehydrogenase (NAD+): Idh3g (110314189), 110315477, Idh3b (110317476), Idh3a (110327242).
4. 2-Oxoglutarate + Enzyme N6-(lipoyl)lysine => [Dihydrolipoyllysine-residue succinyltransferase] S-succinyldihydrolipoyllysine. 2-Oxoglutarate + Thiamin diphosphate <=> 3-Carboxy-1-hydroxypropyl-ThPP + CO2 (R00621, EC 1.2.4.2). Catalysed by 2-oxoglutarate dehydrogenase E1 component: Ogdhl (110326028), Ogdh (110330823). Then: 3-Carboxy-1-hydroxypropyl-ThPP + Enzyme N6-(lipoyl)lysine <=> [Dihydrolipoyllysine-residue succinyltransferase] S-succinyldihydrolipoyllysine + Thiamin diphosphate (R03316, EC 1.2.4.2). Catalysed by 2-oxoglutarate dehydrogenase E1 component: Ogdhl, Ogdh. Alternatively: 2-Oxoglutarate + Enzyme N6-(lipoyl)lysine <=> [Dihydrolipoyllysine-residue succinyltransferase] S-succinyldihydrolipoyllysine + CO2 (R01700, EC 1.2.4.2). Catalysed by 2-oxoglutarate dehydrogenase E1 component: Ogdhl, Ogdh.
5. [Dihydrolipoyllysine-residue succinyltransferase] S-succinyldihydrolipoyllysine => Succinyl-CoA + Enzyme N6-(dihydrolipoyl)lysine. Succinyl-CoA + Enzyme N6-(dihydrolipoyl)lysine <=> CoA + [Dihydrolipoyllysine-residue succinyltransferase] S-succinyldihydrolipoyllysine (R02570, EC 2.3.1.61). Catalysed by 2-oxoglutarate dehydrogenase E2 component (dihydrolipoamide succinyltransferase): Dlst (110324922).
6. Enzyme N6-(dihydrolipoyl)lysine => Enzyme N6-(lipoyl)lysine. Enzyme N6-(dihydrolipoyl)lysine + NAD+ <=> Enzyme N6-(lipoyl)lysine + NADH + H+ (R07618, EC 1.8.1.4). Catalysed by dihydrolipoyl dehydrogenase: Dld (110324154).
7. Succinyl-CoA <=> Succinate. GTP + Succinate + CoA <=> GDP + Orthophosphate + Succinyl-CoA (R00432, EC 6.2.1.4). Catalysed by succinyl-CoA synthetase alpha subunit: Suclg1 (110316308); succinyl-CoA synthetase beta subunit: Suclg2 (110315980), Sucla2 (110325268). Alternatively: ITP + Succinate + CoA <=> IDP + Orthophosphate + Succinyl-CoA (R00727, EC 6.2.1.4). Catalysed by succinyl-CoA synthetase alpha subunit: Suclg1; succinyl-CoA synthetase beta subunit: Suclg2, Sucla2.
8. Succinate <=> Fumarate. Quinone + Succinate <=> Hydroquinone + Fumarate (R02164, EC 1.3.5.1). Catalysed by succinate dehydrogenase (ubiquinone) flavoprotein subunit: Sdha (110328746); succinate dehydrogenase (ubiquinone) iron-sulfur subunit: Sdhb (110323139); succinate dehydrogenase (ubiquinone) cytochrome b560 subunit: Sdhc (110322178); succinate dehydrogenase (ubiquinone) membrane anchor subunit: 110324197, Sdhd (110328112).
9. Fumarate <=> (S)-Malate. (S)-Malate <=> Fumarate + H2O (R01082, EC 4.2.1.2). Catalysed by fumarate hydratase, class II: Fh (110321454).
10. (S)-Malate <=> Oxaloacetate. (S)-Malate + NAD+ <=> Oxaloacetate + NADH + H+ (R00342, EC 1.1.1.37). Catalysed by malate dehydrogenase: Mdh1 (110330437); malate dehydrogenase: Mdh2 (110312755).

## Glycine cleavage system (module M00621, complete in this genome)
1. Glycine + Lipoylprotein <=> [Protein]-S8-aminomethyldihydrolipoyllysine + CO2 (R03425, EC 1.4.4.2). Catalysed by glycine cleavage system P protein (glycine dehydrogenase): Gldc (110318132).
2. [Protein]-S8-aminomethyldihydrolipoyllysine + Tetrahydrofolate <=> Dihydrolipoylprotein + 5,10-Methylenetetrahydrofolate + Ammonia (R04125, EC 2.1.2.10). Catalysed by glycine cleavage system T protein (aminomethyltransferase): Amt (110327854).
3. Dihydrolipoylprotein => Lipoylprotein. Dihydrolipoylprotein + NAD+ <=> Lipoylprotein + NADH + H+ (R03815, EC 1.8.1.4). Catalysed by dihydrolipoyl dehydrogenase: Dld.
4. From the substrate of step 2: Glycine + Tetrahydrofolate => Ammonia + 5,10-Methylenetetrahydrofolate. Glycine + Tetrahydrofolate + NAD+ <=> 5,10-Methylenetetrahydrofolate + Ammonia + CO2 + NADH + H+ (R01221, EC 1.4.1.27). Catalysed by glycine cleavage system P protein (glycine dehydrogenase): Gldc; dihydrolipoyl dehydrogenase: Dld; glycine cleavage system T protein (aminomethyltransferase): Amt; glycine cleavage system H protein: Gcsh (110337605).

## Serine biosynthesis, glycerate-3P => serine (module M00020, complete in this genome)
1. 3-Phospho-D-glycerate => 3-Phosphonooxypyruvate. 3-Phospho-D-glycerate + NAD+ <=> 3-Phosphonooxypyruvate + NADH + H+ (R01513, EC 1.1.1.95). Catalysed by D-3-phosphoglycerate dehydrogenase / 2-oxoglutarate reductase: Phgdh (110320055).
2. 3-Phosphonooxypyruvate => O-Phospho-L-serine. O-Phospho-L-serine + 2-Oxoglutarate <=> 3-Phosphonooxypyruvate + L-Glutamate (R04173, EC 2.6.1.52). Catalysed by phosphoserine aminotransferase: Psat1 (110321220).
3. O-Phospho-L-serine => L-Serine. O-Phospho-L-serine + H2O <=> L-Serine + Orthophosphate (R00582, EC 3.1.3.3). Catalysed by phosphoserine phosphatase: Psph (110313215).

## Propanoyl-CoA metabolism, propanoyl-CoA => succinyl-CoA (module M00741, complete in this genome)
1. Propanoyl-CoA => (S)-Methylmalonyl-CoA. ATP + Propanoyl-CoA + HCO3- <=> ADP + Orthophosphate + (S)-Methylmalonyl-CoA (R01859, EC 6.4.1.3). Catalysed by propionyl-CoA carboxylase alpha subunit: Pcca (110325271); propionyl-CoA carboxylase beta subunit: Pccb (110327231).
2. (S)-Methylmalonyl-CoA => (R)-Methylmalonyl-CoA. (R)-Methylmalonyl-CoA <=> (S)-Methylmalonyl-CoA (R02765, EC 5.1.99.1). Catalysed by methylmalonyl-CoA/ethylmalonyl-CoA epimerase: Mcee (110333808).
3. (R)-Methylmalonyl-CoA <=> Succinyl-CoA (R00833, EC 5.4.99.2). Catalysed by methylmalonyl-CoA mutase: Mmut (110335559).

## Reductive pentose phosphate cycle (Calvin cycle) (module M00165, partly present)
1. CO2 + D-Ribulose 1,5-bisphosphate => 3-Phospho-D-glycerate. Reaction R00024. No gene is listed for this step.
2. 3-Phospho-D-glycerate <=> 3-Phospho-D-glyceroyl phosphate. Reaction R01512 (110313412, Pgk1, Pgk2), as in step 7 of module M00001.
3. 3-Phospho-D-glyceroyl phosphate <=> D-Glyceraldehyde 3-phosphate. Reaction R01061 (Gapdh, 110320784, 110330614), as in step 6 of module M00001.
4. D-Glyceraldehyde 3-phosphate <=> Glycerone phosphate. Reaction R01015 (Tpi1), as in step 5 of module M00001.
5. D-Glyceraldehyde 3-phosphate + Glycerone phosphate <=> D-Fructose 1,6-bisphosphate. Reaction R01068 (Aldoa, Aldob, Aldoc), as in step 4 of module M00001.
6. D-Fructose 1,6-bisphosphate => D-Fructose 6-phosphate. D-Fructose 1,6-bisphosphate + H2O <=> D-Fructose 6-phosphate + Orthophosphate (R00762, EC 3.1.3.11). Catalysed by fructose-1,6-bisphosphatase I: Fbp1 (110333910), Fbp2 (110333922).
7. D-Fructose 6-phosphate + D-Glyceraldehyde 3-phosphate <=> D-Erythrose 4-phosphate + D-Xylulose 5-phosphate. Reaction R01067 (Tktl1, Tkt, Tktl2), as in step 8 of module M00004.
8. D-Erythrose 4-phosphate + Glycerone phosphate => Sedoheptulose 1,7-bisphosphate. Sedoheptulose 1,7-bisphosphate <=> Glycerone phosphate + D-Erythrose 4-phosphate (R01829, EC 4.1.2.13). Catalysed by fructose-bisphosphate aldolase, class I: Aldoa, Aldob, Aldoc.
9. From the product of step 7: D-Erythrose 4-phosphate + D-Fructose 6-phosphate <=> Sedoheptulose 7-phosphate + D-Glyceraldehyde 3-phosphate. Reaction R08575 (Taldo1), as in step 7 of module M00004.
10. From the product of step 8: Sedoheptulose 1,7-bisphosphate => Sedoheptulose 7-phosphate. Reaction R01845. No gene is listed for this step.
11. Sedoheptulose 7-phosphate + D-Glyceraldehyde 3-phosphate <=> D-Ribose 5-phosphate + D-Xylulose 5-phosphate. Reaction R01641 (Tktl1, Tkt, Tktl2), as in step 6 of module M00004.
12. D-Ribose 5-phosphate <=> D-Ribulose 5-phosphate. Reaction R01056 (Rpia), as in step 5 of module M00004.
13. From the product of step 11: D-Xylulose 5-phosphate <=> D-Ribulose 5-phosphate. Reaction R01529 (Rpe, 110333010), as in step 4 of module M00004.
14. D-Ribulose 5-phosphate => D-Ribulose 1,5-bisphosphate. Reaction R01523. No gene is listed for this step.

## Photorespiration (module M00532, partly present)
1. D-Ribulose 1,5-bisphosphate => 2-Phosphoglycolate + 3-Phospho-D-glycerate. Reaction R03140. No gene is listed for this step.
2. 2-Phosphoglycolate => Glycolate. 2-Phosphoglycolate + H2O <=> Glycolate + Orthophosphate (R01334, EC 3.1.3.18). Catalysed by phosphoglycolate phosphatase: Pgp (110338090).
3. Glycolate + Oxygen <=> Glyoxylate + Hydrogen peroxide (R00475, EC 1.1.3.15). Catalysed by (S)-2-hydroxy-acid oxidase: Hao1 (110318399), Hao2 (110320614).
4. Hydrogen peroxide => Oxygen. 2 Hydrogen peroxide <=> Oxygen + 2 H2O (R00009, EC 1.11.1.6). Catalysed by catalase: Cat (110319293).
5. From the product of step 3: Glyoxylate + L-Glutamate => 2-Oxoglutarate + Glycine. Glycine + 2-Oxoglutarate <=> Glyoxylate + L-Glutamate (R00372, EC 2.6.1.44). Catalysed by alanine-glyoxylate transaminase / (R)-3-amino-2-methylpropionate-pyruvate transaminase: Agxt2 (110328982); alanine-glyoxylate transaminase / serine-glyoxylate transaminase / serine-pyruvate transaminase: Agxt (110322334).
* Alternative to step 5: Glyoxylate => Glycine. L-Alanine + Glyoxylate <=> Pyruvate + Glycine (R00369, EC 2.6.1.44). Catalysed by alanine-glyoxylate transaminase / (R)-3-amino-2-methylpropionate-pyruvate transaminase: Agxt2; alanine-glyoxylate transaminase / serine-glyoxylate transaminase / serine-pyruvate transaminase: Agxt.
6. Glycine => L-Serine. 5,10-Methylenetetrahydrofolate + Glycine + H2O <=> Tetrahydrofolate + L-Serine (R00945, EC 2.1.2.1). Catalysed by glycine hydroxymethyltransferase: Shmt2 (110326232), Shmt1 (110331359).
7. L-Serine + Glyoxylate <=> Hydroxypyruvate + Glycine (R00588, EC 2.6.1.45). Catalysed by alanine-glyoxylate transaminase / serine-glyoxylate transaminase / serine-pyruvate transaminase: Agxt.
8. Hydroxypyruvate => D-Glycerate. Reaction R01388 or R01392. No gene is listed for this step.
9. D-Glycerate => 3-Phospho-D-glycerate. Reaction R01514. No gene is listed for this step.
10. From the product of step 7: Glycine => Ammonia. Reaction R01221 (Gldc, Dld, Amt, Gcsh), as in step 4 of module M00621.

## Malonate semialdehyde pathway, propanoyl-CoA => acetyl-CoA (module M00013, partly present)
1. Propanoyl-CoA => Propenoyl-CoA. Electron-transferring flavoprotein + Propanoyl-CoA <=> Reduced electron-transferring flavoprotein + Propenoyl-CoA (R04432, EC 1.3.8.1). Catalysed by butyryl-CoA dehydrogenase: Acads (110312894). Alternatively: Propanoyl-CoA + Oxygen <=> Propenoyl-CoA + Hydrogen peroxide (R12356, EC 1.3.3.6). Catalysed by acyl-CoA oxidase: Acox3 (110330653), Acox1 (110331272).
2. Propenoyl-CoA => 3-Hydroxypropionyl-CoA. 3-Hydroxypropionyl-CoA <=> Propenoyl-CoA + H2O (R03045, EC 4.2.1.17). Catalysed by enoyl-CoA hydratase: Echs1 (110325026).
3. 3-Hydroxypropionyl-CoA => 3-Hydroxypropanoate. 3-Hydroxypropanoate + CoA <=> 3-Hydroxypropionyl-CoA + H2O (R03158, EC 3.1.2.4). Catalysed by 3-hydroxyisobutyryl-CoA hydrolase: Hibch (110322173).
4. 3-Hydroxypropanoate => 3-Oxopropanoate. Reaction R01608. No gene is listed for this step.
5. 3-Oxopropanoate => Acetyl-CoA. 3-Oxopropanoate + CoA + NAD+ <=> Acetyl-CoA + CO2 + NADH + H+ (R00705, EC 1.2.1.18, 1.2.1.27). Catalysed by malonate-semialdehyde dehydrogenase (acetylating) / methylmalonate-semialdehyde dehydrogenase: Aldh6a1 (110324153). Alternatively: 3-Oxopropanoate + CoA + NADP+ <=> Acetyl-CoA + CO2 + NADPH + H+ (R00706, EC 1.2.1.18). Catalysed by malonate-semialdehyde dehydrogenase (acetylating) / methylmalonate-semialdehyde dehydrogenase: Aldh6a1.

## C4-dicarboxylic acid cycle, NAD - malic enzyme type (module M00171, partly present)
1. Phosphoenolpyruvate => Oxaloacetate. Reaction R00345. No gene is listed for this step.
2. Oxaloacetate <=> L-Aspartate. L-Aspartate + 2-Oxoglutarate <=> Oxaloacetate + L-Glutamate (R00355, EC 2.6.1.1). Catalysed by aspartate aminotransferase, cytoplasmic: Got1 (110321548), Got1l1 (110337126); aspartate aminotransferase, mitochondrial: Got2 (110337421).
3. L-Aspartate <=> Oxaloacetate. Reaction R00355 (Got1, Got1l1, Got2), as in step 2 of module M00171.
4. Oxaloacetate <=> (S)-Malate. Reaction R00342 (Mdh1, Mdh2), as in step 10 of module M00009.
5. (S)-Malate <=> Pyruvate. (S)-Malate + NAD+ <=> Pyruvate + CO2 + NADH + H+ (R00214, EC 1.1.1.38). Catalysed by malate dehydrogenase (oxaloacetate-decarboxylating): Me2 (110333038).
6. Pyruvate <=> L-Alanine. L-Alanine + 2-Oxoglutarate <=> Pyruvate + L-Glutamate (R00258, EC 2.6.1.2). Catalysed by alanine transaminase: Gpt (110334950), Gpt2 (110337340).
7. L-Alanine <=> Pyruvate. Reaction R00258 (Gpt, Gpt2), as in step 6 of module M00171.
8. Pyruvate => Phosphoenolpyruvate. Reaction R00206. No gene is listed for this step.

## Further reactions
* Crotonoyl-CoA <=> (S)-3-Hydroxybutanoyl-CoA. (S)-3-Hydroxybutanoyl-CoA <=> Crotonoyl-CoA + H2O (R03026, EC 4.2.1.17). Catalysed by enoyl-CoA hydratase: Echs1.
* Acetoacetyl-CoA <=> Acetyl-CoA. 2 Acetyl-CoA <=> CoA + Acetoacetyl-CoA (R00238, EC 2.3.1.9). Catalysed by acetyl-CoA C-acetyltransferase: Acat1 (110327655), 110338406, 110338461.
* (2S)-Ethylmalonyl-CoA <=> (2R)-Ethylmalonyl-CoA (R09979, EC 5.1.99.1). Catalysed by methylmalonyl-CoA/ethylmalonyl-CoA epimerase: Mcee.
* Pyruvate => Oxaloacetate. ATP + Pyruvate + HCO3- <=> ADP + Orthophosphate + Oxaloacetate (R00344, EC 6.4.1.1). Catalysed by pyruvate carboxylase: Pc (110322171).
* D-Glycerate => 2-Phospho-D-glycerate. D-Glycerate + ATP <=> 2-Phospho-D-glycerate + ADP (R08572, EC 2.7.1.165). Catalysed by glycerate 2-kinase: Glyctk (110327870).
* Acetate => Acetyl-CoA. ATP + Acetate + CoA <=> AMP + Diphosphate + Acetyl-CoA (R00235, EC 6.2.1.1). Catalysed by acetyl-CoA synthetase: Acss2 (110317693), Acss1 (110318095).
* Glycerone => Glycerone phosphate. ATP + Glycerone <=> ADP + Glycerone phosphate (R01011, EC 2.7.1.29). Catalysed by triose/dihydroxyacetone kinase / FAD-AMP lyase (cyclizing): Tkfc (110321557).
* (S)-Malate <=> Pyruvate + CO2. (S)-Malate + NADP+ <=> Pyruvate + CO2 + NADPH + H+ (R00216, EC 1.1.1.40). Catalysed by malate dehydrogenase (oxaloacetate-decarboxylating)(NADP+): Me3 (110325160), Me1 (110327366).
* D-Ribose 5-phosphate <=> 5-Phospho-alpha-D-ribose 1-diphosphate. ATP + D-Ribose 5-phosphate <=> AMP + 5-Phospho-alpha-D-ribose 1-diphosphate (R01049, EC 2.7.6.1). Catalysed by ribose-phosphate pyrophosphokinase: Prps2 (110313367), Prps1 (110313407), Prps1l1 (110324698).
* 2-Oxoglutarate <=> L-Glutamate. L-Glutamate + NADP+ + H2O <=> 2-Oxoglutarate + Ammonia + NADPH + H+ (R00248, EC 1.4.1.3). Catalysed by glutamate dehydrogenase (NAD(P)+): Glud1 (110325247).
* Pyruvate => Acetyl-CoA. Pyruvate + CoA + NAD+ <=> Acetyl-CoA + CO2 + NADH + H+ (R00209, EC 1.2.1.104). Catalysed by pyruvate dehydrogenase E1 component subunit alpha: Pdha1 (110314162), Pdha2 (110320742), 110336778; pyruvate dehydrogenase E1 component subunit beta: Pdhb (110325242); dihydrolipoyl dehydrogenase: Dld; pyruvate dehydrogenase E2 component (dihydrolipoyllysine-residue acetyltransferase): Dlat (110327523).
* Butanoyl-CoA => Crotonoyl-CoA. Butanoyl-CoA + FAD <=> FADH2 + Crotonoyl-CoA (R01175, EC 1.3.3.6, 1.3.8.1). Catalysed by acyl-CoA oxidase: Acox3, Acox1; butyryl-CoA dehydrogenase: Acads.
* 2-Oxoglutarate => Succinyl-CoA. 2-Oxoglutarate + CoA + NAD+ <=> Succinyl-CoA + CO2 + NADH + H+ (R08549, EC 1.2.1.105). Catalysed by 2-oxoglutarate dehydrogenase E1 component: Ogdhl, Ogdh; dihydrolipoyl dehydrogenase: Dld; 2-oxoglutarate dehydrogenase E2 component (dihydrolipoamide succinyltransferase): Dlst.
* alpha-D-Glucose 6-phosphate <=> beta-D-Fructose 6-phosphate (R02740, EC 5.3.1.9). Catalysed by glucose-6-phosphate isomerase: Gpi.
* L-Serine => Ammonia + Pyruvate. L-Serine <=> Pyruvate + Ammonia (R00220, EC 4.3.1.17, 4.3.1.19). Catalysed by L-serine/L-threonine ammonia-lyase: Sdsl (110313073), Sds (110313088).
* Ammonia => Carbamoyl phosphate. 2 ATP + Ammonia + CO2 + H2O <=> 2 ADP + Orthophosphate + Carbamoyl phosphate (R00149, EC 6.3.4.16). Catalysed by carbamoyl-phosphate synthase (ammonia): Cps1 (110322614).
* D-Gluconic acid => 6-Phospho-D-gluconate. ATP + D-Gluconic acid <=> ADP + 6-Phospho-D-gluconate (R01737, EC 2.7.1.12). Catalysed by gluconokinase: Idnk (110334068).
* Formaldehyde => Formate. S-Formylglutathione + H2O <=> Formate + Glutathione (R00527, EC 3.1.2.12). Catalysed by S-formylglutathione hydrolase: Esd (110325421).
* Formaldehyde => Formate. S-(Hydroxymethyl)glutathione + NAD+ <=> S-Formylglutathione + NADH + H+ (R06983, EC 1.1.1.284). Catalysed by S-(hydroxymethyl)glutathione dehydrogenase / alcohol dehydrogenase: 110319844.
* D-Glucono-1,5-lactone => D-Gluconic acid. D-Glucono-1,5-lactone + H2O <=> D-Gluconic acid (R01519, EC 3.1.1.17). Catalysed by gluconolactonase: Rgn (110313911).

## Modules complete in this genome
* Serine biosynthesis, glycerate-3P => serine (M00020)
* Citrate cycle, first carbon oxidation, oxaloacetate => 2-oxoglutarate (M00010)
* Citrate cycle, second carbon oxidation, 2-oxoglutarate => oxaloacetate (M00011)
* Glycolysis, core module involving three-carbon compounds (M00002)
* Pentose phosphate pathway (Pentose phosphate cycle) (M00004)
* PRPP biosynthesis, ribose-5P => PRPP (M00005)
* Pentose phosphate pathway, oxidative phase, glucose-6P => ribulose-5P (M00006)
* Glycolysis (Embden-Meyerhof pathway), glucose => pyruvate (M00001)
* Pentose phosphate pathway, non-oxidative phase, fructose-6P => ribose-5P (M00007)
* Citrate cycle (TCA cycle, Krebs cycle) (M00009)
* Propanoyl-CoA metabolism, propanoyl-CoA => succinyl-CoA (M00741)
* Glycine cleavage system (M00621)
* Pyruvate oxidation, pyruvate => acetyl-CoA (M00307)
